A KEGG organism pathway
Organism: Arachidicoccus soli (Prokaryotes > Bacteria > Bacteroidota > Arachidicoccus) (part 4 of 6)
Genes are placed on KEGG's reference pathway by orthology. The organism may not use every step.

## Reaction sequence 61 (genes listed for only part of it)
1. L-Methionine <=> S-Adenosyl-L-methionine. Orthophosphate + Diphosphate + S-Adenosyl-L-methionine <=> ATP + L-Methionine + H2O (R00177, EC 2.5.1.6). Catalysed by S-adenosylmethionine synthetase: D6B99_02265.
2. S-Adenosyl-L-methionine <=> S-Adenosyl-L-homocysteine. Reaction R04858. No gene is listed for this step.
3. S-Adenosyl-L-homocysteine <=> L-Homocysteine. S-Adenosyl-L-homocysteine + H2O <=> Adenosine + L-Homocysteine (R00192, EC 3.13.2.1). Catalysed by adenosylhomocysteinase: D6B99_03690.
4. L-Serine + L-Homocysteine <=> L-Cystathionine. L-Serine + L-Homocysteine <=> L-Cystathionine + H2O (R01290, EC 4.2.1.22). Catalysed by cystathionine beta-synthase: D6B99_04935.

## Reaction sequence 62 (genes listed for only part of it)
1. Tetrahydrofolate <=> 5,10-Methylenetetrahydrofolate. 5,10-Methylenetetrahydrofolate + Glycine + H2O <=> Tetrahydrofolate + L-Serine (R00945, EC 2.1.2.1). Catalysed by glycine hydroxymethyltransferase: D6B99_14565.
2. 5,10-Methylenetetrahydrofolate <=> 5,10-Methenyltetrahydrofolate. 5,10-Methylenetetrahydrofolate + NADP+ <=> 5,10-Methenyltetrahydrofolate + NADPH (R01220, EC 1.5.1.5). Catalysed by methylenetetrahydrofolate dehydrogenase (NADP+) / methenyltetrahydrofolate cyclohydrolase: D6B99_14730.
3. 5,10-Methenyltetrahydrofolate <=> 10-Formyltetrahydrofolate. 5,10-Methenyltetrahydrofolate + H2O <=> 10-Formyltetrahydrofolate + H+ (R01655, EC 3.5.4.9). Catalysed by methylenetetrahydrofolate dehydrogenase (NADP+) / methenyltetrahydrofolate cyclohydrolase: D6B99_14730.
4. 10-Formyltetrahydrofolate <=> Tetrahydrofolate. Reaction R00943. No gene is listed for this step.

## Reaction sequence 63 (genes listed for only part of it)
1. Sulfate <=> Adenylyl sulfate. ATP + Sulfate <=> Diphosphate + Adenylyl sulfate (R00529, EC 2.7.7.4). Catalysed by sulfate adenylyltransferase subunit 1: D6B99_13770; sulfate adenylyltransferase subunit 2: cysD (D6B99_13775).
2. Adenylyl sulfate <=> 3'-Phosphoadenylyl sulfate. Reaction R00509. No gene is listed for this step.
3. 3'-Phosphoadenylyl sulfate <=> Sulfite. Thioredoxin + 3'-Phosphoadenylyl sulfate <=> Thioredoxin disulfide + Sulfite + Adenosine 3',5'-bisphosphate (R02021, EC 1.8.4.8). Catalysed by phosphoadenosine phosphosulfate reductase: D6B99_13780.
4. Sulfite <=> Hydrogen sulfide. Hydrogen sulfide + 3 NADP+ + 3 H2O <=> Sulfite + 3 NADPH + 3 H+ (R00858, EC 1.8.1.2). Catalysed by sulfite reductase (NADPH) flavoprotein alpha-component: D6B99_13760; sulfite reductase (NADPH) hemoprotein beta-component: D6B99_13755.

## Reaction sequence 64 (genes listed for only part of it)
1. Pyruvate <=> (R)-2-Methylmalate. Reaction R07399. No gene is listed for this step.
2. (R)-2-Methylmalate <=> 2-Methylmaleate. (R)-2-Methylmalate <=> 2-Methylmaleate + H2O (R03896, EC 4.2.1.35). Catalysed by 3-isopropylmalate/(R)-2-methylmalate dehydratase large subunit: leuC; 3-isopropylmalate/(R)-2-methylmalate dehydratase small subunit: leuD.
3. 2-Methylmaleate <=> D-erythro-3-Methylmalate. 2-Methylmaleate + H2O <=> D-erythro-3-Methylmalate (R03898, EC 4.2.1.35). Catalysed by 3-isopropylmalate/(R)-2-methylmalate dehydratase large subunit: leuC; 3-isopropylmalate/(R)-2-methylmalate dehydratase small subunit: leuD.
4. D-erythro-3-Methylmalate <=> 2-Oxobutanoate. 2-Oxobutanoate + CO2 + NADH + H+ <=> D-erythro-3-Methylmalate + NAD+ (R00994, EC 1.1.1.85). Catalysed by 3-isopropylmalate dehydrogenase: leuB.

## Reaction sequence 65 (genes listed for only part of it)
1. D-Galactose <=> alpha-D-Galactose (R10619, EC 5.1.3.3). Catalysed by aldose 1-epimerase: D6B99_05420, D6B99_08395, D6B99_09280, D6B99_17250.
2. alpha-D-Galactose <=> alpha-D-Galactose 1-phosphate. ATP + alpha-D-Galactose <=> ADP + alpha-D-Galactose 1-phosphate (R01092, EC 2.7.1.6). Catalysed by galactokinase: D6B99_03585.
3. alpha-D-Galactose 1-phosphate + UDP-glucose <=> UDP-alpha-D-galactose + D-Glucose 1-phosphate. Reaction R00955. No gene is listed for this step.
4. UDP-alpha-D-galactose <=> UDP-glucose. Reaction R00291 (galE), as in step 1 of reaction sequence 40.

## Reaction sequence 66 (genes listed for only part of it)
1. Hydroxyproline <=> cis-4-Hydroxy-D-proline (R03296, EC 5.1.1.8). Catalysed by 4-hydroxyproline epimerase: D6B99_09140.
2. cis-4-Hydroxy-D-proline <=> 1-Pyrroline-4-hydroxy-2-carboxylate. Reaction R11428. No gene is listed for this step.
3. 1-Pyrroline-4-hydroxy-2-carboxylate <=> 2,5-Dioxopentanoate. 1-Pyrroline-4-hydroxy-2-carboxylate + H2O <=> 2,5-Dioxopentanoate + Ammonia (R02280, EC 3.5.4.22). Catalysed by 1-pyrroline-4-hydroxy-2-carboxylate deaminase: D6B99_09150.
4. 2,5-Dioxopentanoate <=> 2-Oxoglutarate. 2,5-Dioxopentanoate + NADP+ + H2O <=> 2-Oxoglutarate + NADPH + H+ (R00264, EC 1.2.1.26). Catalysed by 2,5-dioxopentanoate dehydrogenase: D6B99_09145.

## Reaction sequence 67 (genes listed for only part of it)
1. GMP <=> Guanosine. GMP + H2O <=> Guanosine + Orthophosphate (R01227, EC 3.1.3.5). Catalysed by 5'/3'-nucleotidase: surE (D6B99_14470).
2. Guanosine <=> Guanine. Guanosine + Orthophosphate <=> Guanine + alpha-D-Ribose 1-phosphate (R02147, EC 2.4.2.1). Catalysed by purine-nucleoside phosphorylase: D6B99_08160.
3. Guanine <=> Xanthine. Guanine + H2O <=> Xanthine + Ammonia (R01676, EC 3.5.4.3). Catalysed by guanine deaminase: D6B99_04840.
4. Xanthine <=> Urate. Reaction R02103 or R02107. No gene is listed for this step.

## Reaction sequence 68 (genes listed for only part of it)
1. 5-(2-Hydroxyethyl)-4-methylthiazole <=> 4-Methyl-5-(2-phosphooxyethyl)thiazole. Reaction R04448. No gene is listed for this step.
2. New starting compound: 4-Amino-5-hydroxymethyl-2-methylpyrimidine <=> 4-Amino-2-methyl-5-(phosphooxymethyl)pyrimidine. ATP + 4-Amino-5-hydroxymethyl-2-methylpyrimidine <=> ADP + 4-Amino-2-methyl-5-(phosphooxymethyl)pyrimidine (R03471, EC 2.7.1.49). Catalysed by hydroxymethylpyrimidine/phosphomethylpyrimidine kinase: D6B99_08870.
3. 4-Amino-2-methyl-5-(phosphooxymethyl)pyrimidine <=> 4-Amino-5-hydroxymethyl-2-methylpyrimidine diphosphate. Reaction R04509 (D6B99_08870), as in step 7 of reaction sequence 47.
4. 4-Amino-5-hydroxymethyl-2-methylpyrimidine diphosphate + 4-Methyl-5-(2-phosphooxyethyl)thiazole <=> Thiamin monophosphate. 4-Amino-5-hydroxymethyl-2-methylpyrimidine diphosphate + 4-Methyl-5-(2-phosphooxyethyl)thiazole <=> Diphosphate + Thiamin monophosphate (R03223, EC 2.5.1.3). Catalysed by thiamine-phosphate pyrophosphorylase: D6B99_08865, thiE.

## Reaction sequence 69 (genes listed for only part of it)
1. 3-Phospho-D-glycerate <=> 3-Phosphonooxypyruvate. 3-Phospho-D-glycerate + NAD+ <=> 3-Phosphonooxypyruvate + NADH + H+ (R01513, EC 1.1.1.95). Catalysed by D-3-phosphoglycerate dehydrogenase / 2-oxoglutarate reductase: D6B99_04145, D6B99_16650.
2. 3-Phosphonooxypyruvate <=> O-Phospho-L-serine. O-Phospho-L-serine + 2-Oxoglutarate <=> 3-Phosphonooxypyruvate + L-Glutamate (R04173, EC 2.6.1.52). Catalysed by phosphoserine aminotransferase: serC (D6B99_15105).
3. O-Phospho-L-serine <=> L-Serine. Reaction R00582. No gene is listed for this step.

## Reaction sequence 70 (genes listed for only part of it)
1. L-Arginine <=> Agmatine. L-Arginine <=> Agmatine + CO2 (R00566, EC 4.1.1.19). Catalysed by arginine decarboxylase: D6B99_10390.
2. Agmatine <=> Putrescine. Agmatine + H2O <=> Putrescine + Urea (R01157, EC 3.5.3.11). Catalysed by agmatinase: D6B99_06020.
3. New starting compound: S-Adenosyl-L-methionine <=> S-Adenosylmethioninamine. Reaction R00178. No gene is listed for this step.
4. S-Adenosylmethioninamine + Putrescine <=> Spermidine. Reaction R01920. No gene is listed for this step.

## Reaction sequence 71
1. Nitrate <=> Nitrite. Nitrite + H2O + 2 Oxidized ferredoxin <=> Nitrate + 2 Reduced ferredoxin (R00791, EC 1.7.7.2). Catalysed by ferredoxin-nitrate reductase: D6B99_08730.
2. Nitrite <=> Ammonia. Ammonia + 3 NAD+ + 2 H2O <=> Nitrite + 3 NADH + 3 H+ (R00787, EC 1.7.1.15). Catalysed by nitrite reductase (NADH) large subunit: D6B99_08705; nitrite reductase (NADH) small subunit: nirD (D6B99_08710).

## Reaction sequence 72 (genes listed for only part of it)
1. UDP-N-acetyl-alpha-D-glucosamine <=> UDP-N-acetyl-2-amino-2-deoxy-D-glucuronate. UDP-N-acetyl-alpha-D-glucosamine + 2 NAD+ + H2O <=> UDP-N-acetyl-2-amino-2-deoxy-D-glucuronate + 2 NADH + 2 H+ (R00421, EC 1.1.1.136). Catalysed by UDP-N-acetyl-D-glucosamine/UDP-N-acetyl-D-galactosamine dehydrogenase: D6B99_10555.
2. UDP-N-acetyl-2-amino-2-deoxy-D-glucuronate <=> UDP-N-acetyl-D-galactosaminuronic acid. Reaction R08706. No gene is listed for this step.
3. From the substrate of step 1: UDP-N-acetyl-alpha-D-glucosamine <=> UDP-N-acetyl-D-galactosamine. Reaction R00418. No gene is listed for this step.
4. UDP-N-acetyl-D-galactosamine <=> UDP-N-acetyl-D-galactosaminuronic acid. UDP-N-acetyl-D-galactosamine + 2 NAD+ + H2O <=> UDP-N-acetyl-D-galactosaminuronic acid + 2 NADH + 2 H+ (R06894, EC 1.1.1.-). Catalysed by UDP-N-acetyl-D-glucosamine/UDP-N-acetyl-D-galactosamine dehydrogenase: D6B99_10555.

## Reaction sequence 73 (genes listed for only part of it)
1. Lycopene <=> gamma-Carotene. Reaction R05341. No gene is listed for this step.
2. gamma-Carotene <=> beta-Carotene. Reaction R03824. No gene is listed for this step.
3. beta-Carotene => beta-Cryptoxanthin. beta-Carotene + 2 Reduced ferredoxin + H+ + Oxygen <=> beta-Cryptoxanthin + 2 Oxidized ferredoxin + H2O (R07558, EC 1.14.15.24). Catalysed by beta-carotene 3-hydroxylase: D6B99_09650.
4. beta-Cryptoxanthin => Zeaxanthin. beta-Cryptoxanthin + 2 Reduced ferredoxin + H+ + Oxygen <=> Zeaxanthin + 2 Oxidized ferredoxin + H2O (R07559, EC 1.14.15.24). Catalysed by beta-carotene 3-hydroxylase: D6B99_09650.

## Further reactions
* trans-Hexadec-2-enoyl-CoA <=> (S)-3-Hydroxyhexadecanoyl-CoA. (S)-3-Hydroxyhexadecanoyl-CoA <=> trans-Hexadec-2-enoyl-CoA + H2O (R04738, EC 4.2.1.17). Catalysed by 3-hydroxyacyl-CoA dehydrogenase / enoyl-CoA hydratase / 3-hydroxybutyryl-CoA epimerase: D6B99_01730.
* (S)-3-Hydroxyhexadecanoyl-CoA <=> 3-Oxopalmitoyl-CoA. (S)-3-Hydroxyhexadecanoyl-CoA + NAD+ <=> 3-Oxopalmitoyl-CoA + NADH + H+ (R04737, EC 1.1.1.35). Catalysed by 3-hydroxyacyl-CoA dehydrogenase / enoyl-CoA hydratase / 3-hydroxybutyryl-CoA epimerase: D6B99_01730.
* trans-Tetradec-2-enoyl-CoA <=> (S)-3-Hydroxytetradecanoyl-CoA. (S)-3-Hydroxytetradecanoyl-CoA <=> trans-Tetradec-2-enoyl-CoA + H2O (R04740, EC 4.2.1.17). Catalysed by 3-hydroxyacyl-CoA dehydrogenase / enoyl-CoA hydratase / 3-hydroxybutyryl-CoA epimerase: D6B99_01730.
* (S)-3-Hydroxytetradecanoyl-CoA <=> 3-Oxotetradecanoyl-CoA. (S)-3-Hydroxytetradecanoyl-CoA + NAD+ <=> 3-Oxotetradecanoyl-CoA + NADH (R04739, EC 1.1.1.35). Catalysed by 3-hydroxyacyl-CoA dehydrogenase / enoyl-CoA hydratase / 3-hydroxybutyryl-CoA epimerase: D6B99_01730.
* 2-trans-Dodecenoyl-CoA <=> (S)-3-Hydroxydodecanoyl-CoA. (S)-3-Hydroxydodecanoyl-CoA <=> 2-trans-Dodecenoyl-CoA + H2O (R04170, EC 4.2.1.17). Catalysed by 3-hydroxyacyl-CoA dehydrogenase / enoyl-CoA hydratase / 3-hydroxybutyryl-CoA epimerase: D6B99_01730.
* (S)-3-Hydroxydodecanoyl-CoA <=> 3-Oxododecanoyl-CoA. (S)-3-Hydroxydodecanoyl-CoA + NAD+ <=> 3-Oxododecanoyl-CoA + NADH + H+ (R04741, EC 1.1.1.35). Catalysed by 3-hydroxyacyl-CoA dehydrogenase / enoyl-CoA hydratase / 3-hydroxybutyryl-CoA epimerase: D6B99_01730.
* trans-Dec-2-enoyl-CoA <=> (S)-Hydroxydecanoyl-CoA. (S)-Hydroxydecanoyl-CoA <=> trans-Dec-2-enoyl-CoA + H2O (R04744, EC 4.2.1.17). Catalysed by 3-hydroxyacyl-CoA dehydrogenase / enoyl-CoA hydratase / 3-hydroxybutyryl-CoA epimerase: D6B99_01730.
* trans-Oct-2-enoyl-CoA <=> (S)-3-Hydroxyoctanoyl-CoA. (S)-3-Hydroxyoctanoyl-CoA <=> trans-Oct-2-enoyl-CoA + H2O (R04746, EC 4.2.1.17). Catalysed by 3-hydroxyacyl-CoA dehydrogenase / enoyl-CoA hydratase / 3-hydroxybutyryl-CoA epimerase: D6B99_01730.
* (S)-3-Hydroxyoctanoyl-CoA <=> 3-Oxooctanoyl-CoA. (S)-3-Hydroxyoctanoyl-CoA + NAD+ <=> 3-Oxooctanoyl-CoA + NADH + H+ (R04745, EC 1.1.1.35). Catalysed by 3-hydroxyacyl-CoA dehydrogenase / enoyl-CoA hydratase / 3-hydroxybutyryl-CoA epimerase: D6B99_01730.
* trans-Hex-2-enoyl-CoA <=> (S)-Hydroxyhexanoyl-CoA. (S)-Hydroxyhexanoyl-CoA <=> trans-Hex-2-enoyl-CoA + H2O (R04749, EC 4.2.1.17). Catalysed by 3-hydroxyacyl-CoA dehydrogenase / enoyl-CoA hydratase / 3-hydroxybutyryl-CoA epimerase: D6B99_01730.
* (S)-Hydroxyhexanoyl-CoA <=> 3-Oxohexanoyl-CoA. (S)-Hydroxyhexanoyl-CoA + NAD+ <=> 3-Oxohexanoyl-CoA + NADH + H+ (R04748, EC 1.1.1.35). Catalysed by 3-hydroxyacyl-CoA dehydrogenase / enoyl-CoA hydratase / 3-hydroxybutyryl-CoA epimerase: D6B99_01730.
* 3-Oxohexanoyl-CoA <=> Butanoyl-CoA + Acetyl-CoA. Acetyl-CoA + Butanoyl-CoA <=> CoA + 3-Oxohexanoyl-CoA (R01177, EC 2.3.1.9). Catalysed by acetyl-CoA C-acetyltransferase: D6B99_02965.
* Crotonoyl-CoA <=> (S)-3-Hydroxybutanoyl-CoA. (S)-3-Hydroxybutanoyl-CoA <=> Crotonoyl-CoA + H2O (R03026, EC 4.2.1.150, 4.2.1.17). Catalysed by short-chain-enoyl-CoA hydratase: D6B99_01710; 3-hydroxyacyl-CoA dehydrogenase / enoyl-CoA hydratase / 3-hydroxybutyryl-CoA epimerase: D6B99_01730.
* (S)-3-Hydroxybutanoyl-CoA <=> Acetoacetyl-CoA. (S)-3-Hydroxybutanoyl-CoA + NAD+ <=> Acetoacetyl-CoA + NADH + H+ (R01975, EC 1.1.1.35). Catalysed by 3-hydroxyacyl-CoA dehydrogenase / enoyl-CoA hydratase / 3-hydroxybutyryl-CoA epimerase: D6B99_01730.
* Acetoacetyl-CoA <=> Acetyl-CoA. 2 Acetyl-CoA <=> CoA + Acetoacetyl-CoA (R00238, EC 2.3.1.9). Catalysed by acetyl-CoA C-acetyltransferase: D6B99_02965.
* 3-Hydroxypropionyl-CoA <=> Propenoyl-CoA. 3-Hydroxypropionyl-CoA <=> Propenoyl-CoA + H2O (R03045, EC 4.2.1.17). Catalysed by 3-hydroxyacyl-CoA dehydrogenase / enoyl-CoA hydratase / 3-hydroxybutyryl-CoA epimerase: D6B99_01730.
* 2-Oxoglutarate <=> L-Glutamate. L-Glutamate + NADP+ + H2O <=> 2-Oxoglutarate + Ammonia + NADPH + H+ (R00248, EC 1.4.1.13, 1.4.1.3). Catalysed by glutamate dehydrogenase (NAD(P)+): D6B99_10345; glutamate synthase (NADPH) large chain: D6B99_10140; glutamate synthase (NADPH) small chain: D6B99_10135.
* D-Erythrose 4-phosphate + Glycerone phosphate <=> Sedoheptulose 1,7-bisphosphate. Sedoheptulose 1,7-bisphosphate <=> Glycerone phosphate + D-Erythrose 4-phosphate (R01829, EC 4.1.2.13). Catalysed by fructose-bisphosphate aldolase, class II: fbaA; fructose-bisphosphate aldolase, class I: D6B99_04825.
* Uroporphyrinogen III <=> Precorrin 2. 2 S-Adenosyl-L-methionine + Uroporphyrinogen III <=> 2 S-Adenosyl-L-homocysteine + Precorrin 2 (R03194, EC 2.1.1.107). Catalysed by uroporphyrin-III C-methyltransferase: cobA (D6B99_08700).
* trans-Anhydromevalonate 5-phosphate <=> Isopentenyl phosphate. trans-Anhydromevalonate 5-phosphate <=> Isopentenyl phosphate + CO2 (R12895, EC 4.1.1.126). Catalysed by flavin prenyltransferase: D6B99_14805.
* 5-Oxopentanoate <=> Glutarate. 5-Oxopentanoate + NAD+ + H2O <=> Glutarate + NADH + H+ (R02401, EC 1.2.1.20). Catalysed by succinate-semialdehyde dehydrogenase / glutarate-semialdehyde dehydrogenase: D6B99_03830.
* (S)-2-Hydroxyglutarate <=> 2-Oxoglutarate. (S)-2-Hydroxyglutarate + Quinone <=> 2-Oxoglutarate + Hydroquinone (R12217, EC 1.1.5.13). Catalysed by (S)-2-hydroxyglutarate dehydrogenase: D6B99_04500.
* L-2-Aminoadipate 6-semialdehyde <=> L-2-Aminoadipate (R13037). Catalysed by L-aminoadipate-semialdehyde dehydrogenase: D6B99_06140.
* Hydroxypyruvate <=> D-Glycerate. D-Glycerate + NAD+ <=> Hydroxypyruvate + NADH + H+ (R01388, EC 1.1.1.26). Catalysed by glyoxylate reductase: D6B99_02665.
* Uridine <=> alpha-D-Ribose 1-phosphate. Uridine + Orthophosphate <=> Uracil + alpha-D-Ribose 1-phosphate (R01876, EC 2.4.2.3). Catalysed by uridine phosphorylase: D6B99_04420.
* Demethylmenaquinol <=> Menaquinol. Demethylmenaquinol + S-Adenosyl-L-methionine <=> Menaquinol + S-Adenosyl-L-homocysteine (R09736, EC 2.1.1.163). Catalysed by demethylmenaquinone methyltransferase / 2-methoxy-6-polyprenyl-1,4-benzoquinol methylase: ubiE (D6B99_01535).
* 4-Hydroxybenzoate + all-trans-Polyprenyl diphosphate <=> 4-Hydroxy-3-polyprenylbenzoate. all-trans-Polyprenyl diphosphate + 4-Hydroxybenzoate <=> 4-Hydroxy-3-polyprenylbenzoate + Diphosphate (R05000, EC 2.5.1.39). Catalysed by 4-hydroxybenzoate polyprenyltransferase: D6B99_11300.
* 4-Hydroxy-3-polyprenylbenzoate <=> 2-Polyprenylphenol. 2-Polyprenylphenol + CO2 <=> 4-Hydroxy-3-polyprenylbenzoate (R04985, EC 4.1.1.98). Catalysed by 4-hydroxy-3-polyprenylbenzoate decarboxylase: D6B99_06280; flavin prenyltransferase: D6B99_14805.
* 2-Methoxy-6-all-trans-polyprenyl-1,4-benzoquinol <=> 5-Methoxy-2-methyl-3-(all-trans-polyprenyl)benzene-1,4-diol. S-Adenosyl-L-methionine + 2-Methoxy-6-all-trans-polyprenyl-1,4-benzoquinol <=> S-Adenosyl-L-homocysteine + 5-Methoxy-2-methyl-3-(all-trans-polyprenyl)benzene-1,4-diol (R09737, EC 2.1.1.201). Catalysed by demethylmenaquinone methyltransferase / 2-methoxy-6-polyprenyl-1,4-benzoquinol methylase: ubiE.
* UDP-glucose <=> UDP-glucuronate. UDP-glucose + H2O + 2 NAD+ <=> UDP-glucuronate + 2 NADH + 2 H+ (R00286, EC 1.1.1.22). Catalysed by UDPglucose 6-dehydrogenase: D6B99_14000.
* beta-D-Glucuronoside <=> D-Glucuronate. H2O + beta-D-Glucuronoside <=> D-Glucuronate + Alcohol (R01478, EC 3.2.1.31). Catalysed by beta-glucuronidase: D6B99_12000.
* D-Xylulose <=> D-Xylulose 5-phosphate. ATP + D-Xylulose <=> ADP + D-Xylulose 5-phosphate (R01639, EC 2.7.1.17). Catalysed by xylulokinase: D6B99_10790.
* Cob(II)yrinate a,c diamide <=> Adenosyl cobyrinate a,c diamide. 2 ATP + 2 Cob(II)yrinate a,c diamide + [Reduced NADPH---hemoprotein reductase] <=> 2 Triphosphate + 2 Adenosyl cobyrinate a,c diamide + [Oxidized NADPH---hemoprotein reductase] (R12184, EC 2.5.1.17). Catalysed by cob(I)alamin adenosyltransferase: D6B99_15450.
* (GlcA)2 (GlcNAc)2 (S)2 <=> (GlcA)2 (GlcNAc)1 (S)2. G13038 + H2O <=> G13039 + N-Acetyl-D-glucosamine (R07816, EC 3.2.1.50). Catalysed by alpha-N-acetylglucosaminidase: D6B99_08920, D6B99_14550, D6B99_16600.
* (GlcA)2 (GlcNAc)1 (S)1 <=> (GlcA)1 (GlcNAc)1 (S)1. G13040 + H2O <=> G09660 + D-Glucuronate (R07818, EC 3.2.1.31). Catalysed by beta-glucuronidase: D6B99_12000.
* 5-Carboxy-2-pentenoyl-CoA <=> (3S)-3-Hydroxyadipyl-CoA. 5-Carboxy-2-pentenoyl-CoA + H2O <=> (3S)-3-Hydroxyadipyl-CoA (R06942, EC 4.2.1.17). Catalysed by 3-hydroxyacyl-CoA dehydrogenase / enoyl-CoA hydratase / 3-hydroxybutyryl-CoA epimerase: D6B99_01730.
* (3S)-3-Hydroxyadipyl-CoA <=> 3-Oxoadipyl-CoA. (3S)-3-Hydroxyadipyl-CoA + NAD+ <=> 3-Oxoadipyl-CoA + NADH + H+ (R06941, EC 1.1.1.35). Catalysed by 3-hydroxyacyl-CoA dehydrogenase / enoyl-CoA hydratase / 3-hydroxybutyryl-CoA epimerase: D6B99_01730.
* Coproporphyrin III <=> Fe-coproporphyrin III. Fe-coproporphyrin III + 2 H+ <=> Coproporphyrin III + Fe2+ (R11329, EC 4.99.1.9). Catalysed by protoporphyrin/coproporphyrin ferrochelatase: D6B99_14890.
* L-Leucine <=> 4-Methyl-2-oxopentanoate. L-Leucine + 2-Oxoglutarate <=> 4-Methyl-2-oxopentanoate + L-Glutamate (R01090, EC 2.6.1.42). Catalysed by branched-chain amino acid aminotransferase: D6B99_10040.
* 3-Methylcrotonyl-CoA <=> 3-Methylglutaconyl-CoA. ATP + 3-Methylcrotonyl-CoA + HCO3- <=> ADP + Orthophosphate + 3-Methylglutaconyl-CoA (R04138, EC 6.4.1.4). Catalysed by 3-methylcrotonyl-CoA carboxylase beta subunit: D6B99_01945.
* (S)-3-Hydroxy-3-methylglutaryl-CoA <=> Acetoacetate. (S)-3-Hydroxy-3-methylglutaryl-CoA <=> Acetyl-CoA + Acetoacetate (R01360, EC 4.1.3.4). Catalysed by hydroxymethylglutaryl-CoA lyase: D6B99_06290.
* Oxaloacetate <=> L-Aspartate. L-Aspartate + 2-Oxoglutarate <=> Oxaloacetate + L-Glutamate (R00355, EC 2.6.1.1). Catalysed by aspartate aminotransferase: D6B99_00205, D6B99_14095.
* Coenzyme M 7-mercaptoheptanoylthreonine-phosphate heterodisulfide <=> Coenzyme B + Coenzyme M. Coenzyme M 7-mercaptoheptanoylthreonine-phosphate heterodisulfide + Dihydromethanophenazine <=> Coenzyme B + Coenzyme M + Methanophenazine (R04540, EC 1.8.98.1). Catalysed by heterodisulfide reductase subunit D: D6B99_09835.
* Anthraniloyl-CoA <=> 2-Methylquinolin-4-ol. Anthraniloyl-CoA + 2 Malonyl-CoA <=> 2-Methylquinolin-4-ol + 3 CO2 + 3 CoA (R12049, EC 2.3.1.-). Catalysed by acyl carrier protein: D6B99_16765.
* Indoleglycerol phosphate <=> Indole. Indoleglycerol phosphate <=> Indole + D-Glyceraldehyde 3-phosphate (R02340, EC 4.2.1.20). Catalysed by tryptophan synthase alpha chain: D6B99_06310; tryptophan synthase beta chain: trpB.
* Acetate <=> Acetyl-CoA. ATP + Acetate + CoA <=> AMP + Diphosphate + Acetyl-CoA (R00235, EC 6.2.1.1). Catalysed by acetyl-CoA synthetase: acs (D6B99_16000).
* 5,10-Methylenetetrahydrofolate <=> 5-Methyltetrahydrofolate. 5-Methyltetrahydrofolate + NAD+ <=> 5,10-Methylenetetrahydrofolate + NADH + H+ (R07168, EC 1.5.1.54). Catalysed by methylenetetrahydrofolate reductase (NADH): D6B99_16880.
* 2-Oxo-3-hydroxy-4-phosphobutanoate <=> O-Phospho-4-hydroxy-L-threonine. O-Phospho-4-hydroxy-L-threonine + 2-Oxoglutarate <=> 2-Oxo-3-hydroxy-4-phosphobutanoate + L-Glutamate (R05085, EC 2.6.1.52). Catalysed by phosphoserine aminotransferase: serC.
* 3-Amino-2-oxopropyl phosphate <=> Pyridoxine phosphate. 3-Amino-2-oxopropyl phosphate + 1-Deoxy-D-xylulose 5-phosphate <=> Pyridoxine phosphate + Orthophosphate + 2 H2O (R05838, EC 2.6.99.2). Catalysed by pyridoxine 5-phosphate synthase: D6B99_03230.
* Pyridoxine phosphate <=> Pyridoxal phosphate. Pyridoxine phosphate + Oxygen <=> Hydrogen peroxide + Pyridoxal phosphate (R00278, EC 1.4.3.5). Catalysed by pyridoxamine 5'-phosphate oxidase: pdxH (D6B99_03140).
* IMP <=> Inosine. IMP + H2O <=> Inosine + Orthophosphate (R01126, EC 3.1.3.5). Catalysed by 5'/3'-nucleotidase: surE.
* AMP <=> Adenosine. AMP + H2O <=> Adenosine + Orthophosphate (R00183, EC 3.1.3.5). Catalysed by 5'/3'-nucleotidase: surE.
* Inosine <=> Hypoxanthine. Inosine + Orthophosphate <=> Hypoxanthine + alpha-D-Ribose 1-phosphate (R01863, EC 2.4.2.1). Catalysed by purine-nucleoside phosphorylase: D6B99_08160.
* Thiamin monophosphate <=> Thiamine. Thiamin monophosphate + H2O <=> Thiamine + Orthophosphate (R02135, EC 3.1.3.100). Catalysed by ribosome biogenesis GTPase / thiamine phosphate phosphatase: rsgA (D6B99_00610).
* UDP-N-acetyl-alpha-D-glucosamine <=> UDP-2-acetamido-2,6-dideoxy-beta-L-arabino-hexos-4-ulose. UDP-N-acetyl-alpha-D-glucosamine <=> UDP-2-acetamido-2,6-dideoxy-beta-L-arabino-hexos-4-ulose + H2O (R09697, EC 4.2.1.115). Catalysed by UDP-N-acetylglucosamine 4,6-dehydratase: D6B99_10550.
* 1-alpha-D-[(1->4)-alpha-D-Glucosyl](n-1)-alpha-D-glucopyranoside <=> alpha,alpha-Trehalose. 1-alpha-D-[(1->4)-alpha-D-Glucosyl](n-1)-alpha-D-glucopyranoside + H2O <=> alpha,alpha-Trehalose + Maltodextrin (R11256, EC 3.2.1.141). Catalysed by maltooligosyltrehalose trehalohydrolase: D6B99_15140.
* L-Threonine <=> 2-Oxobutanoate. L-Threonine <=> 2-Oxobutanoate + Ammonia (R00996, EC 4.3.1.19). Catalysed by threonine dehydratase: ilvA (D6B99_03970).
* (Gal)1 (GlcNAc)2 (S)1 <=> (Gal)1 (GlcNAc)1 (S)1. G13074 + H2O <=> G01391 + N-Acetyl-D-glucosamine (R07809, EC 3.2.1.52). Catalysed by hexosaminidase: D6B99_00810, D6B99_05945, D6B99_12610, D6B99_12920, D6B99_14195, D6B99_14560, D6B99_16865.
* (Gal)1 (GlcNAc)2 (S)2 <=> (Gal)1 (GlcNAc)1 (S)1. G13073 + H2O <=> G01391 + N-Acetyl-D-glucosamine 6-sulfate (R07810, EC 3.2.1.52). Catalysed by hexosaminidase: D6B99_00810, D6B99_05945, D6B99_12610, D6B99_12920, D6B99_14195, D6B99_14560, D6B99_16865.
* 7,8-Dihydroneopterin 3'-triphosphate <=> 6-Pyruvoyltetrahydropterin. 7,8-Dihydroneopterin 3'-triphosphate <=> 6-Pyruvoyltetrahydropterin + Triphosphate (R04286, EC 4.2.3.12). Catalysed by 6-pyruvoyltetrahydropterin/6-carboxytetrahydropterin synthase: D6B99_16830, D6B99_16835.
* L-Tyrosine <=> Tyramine. L-Tyrosine <=> Tyramine + CO2 (R00736, EC 4.1.1.25). Catalysed by tyrosine decarboxylase / aspartate 1-decarboxylase: D6B99_16810.
* Ammonia <=> L-Glutamine. ATP + L-Glutamate + Ammonia <=> ADP + Orthophosphate + L-Glutamine (R00253, EC 6.3.1.2). Catalysed by glutamine synthetase: D6B99_16660.
* Phosphoenolpyruvate <=> (2R)-O-Phospho-3-sulfolactate. (2R)-O-Phospho-3-sulfolactate <=> Sulfite + Phosphoenolpyruvate (R07476, EC 4.4.1.19). Catalysed by phosphosulfolactate synthase: D6B99_09500.
* (2R)-O-Phospho-3-sulfolactate <=> (2R)-3-Sulfolactate. (2R)-O-Phospho-3-sulfolactate + H2O <=> (2R)-3-Sulfolactate + Orthophosphate (R05789, EC 3.1.3.71). Catalysed by 2-phosphosulfolactate phosphatase: D6B99_08355.
* N-Acetylornithine <=> L-Ornithine. N-Acetylornithine + H2O <=> Acetate + L-Ornithine (R00669, EC 3.5.1.16). Catalysed by acetylornithine deacetylase: D6B99_01475.
* L-Ribulose 5-phosphate <=> D-Xylulose 5-phosphate (R05850, EC 5.1.3.4). Catalysed by L-ribulose-5-phosphate 4-epimerase: D6B99_08415.
* (GalNAc)2 (GlcA)1 (S)1 <=> DWA-2. G13043 + H2O <=> DWA-2 + N-Acetylgalactosamine (R07824, EC 3.2.1.35). Catalysed by hyaluronoglucosaminidase: D6B99_13940.
* 4'-Dephosphorylated 1-PEtN-KDO-lipid A <=> H. pylori KDO-lipid A. 4'-Dephosphorylated 1-PEtN-KDO-lipid A + H2O <=> H. pylori KDO-lipid A + (R)-3-(Tetradecanoyloxy)hexadecanoic acid (R12204, EC 3.1.1.-). Catalysed by lipid A 3-O-deacylase: D6B99_02605.
* L-Serine <=> Pyruvate. L-Serine <=> Pyruvate + Ammonia (R00220, EC 4.3.1.17, 4.3.1.19). Catalysed by L-serine dehydratase: D6B99_00195; threonine dehydratase: ilvA.
* 8-Amino-7-(carboxyamino)nonanoate <=> Dethiobiotin. 8-Amino-7-(carboxyamino)nonanoate + ATP <=> Dethiobiotin + ADP + Orthophosphate (R12934, EC 6.3.3.3). Catalysed by dethiobiotin synthetase: bioD.
* L-Glutamate + L-Cysteine <=> gamma-L-Glutamyl-L-cysteine. ATP + L-Glutamate + L-Cysteine <=> ADP + Orthophosphate + gamma-L-Glutamyl-L-cysteine (R00894, EC 6.3.2.2). Catalysed by glutamate---cysteine ligase / carboxylate-amine ligase: D6B99_02155.
* UDP-2-acetamido-2-deoxy-alpha-D-ribo-hex-3-uluronate <=> UDP-2-acetamido-3-amino-2,3-dideoxy-alpha-D-glucuronate. UDP-2-acetamido-2-deoxy-alpha-D-ribo-hex-3-uluronate + L-Glutamate <=> UDP-2-acetamido-3-amino-2,3-dideoxy-alpha-D-glucuronate + 2-Oxoglutarate (R10141, EC 2.6.1.98). Catalysed by UDP-2-acetamido-2-deoxy-ribo-hexuluronate aminotransferase: D6B99_02540.
* Decaprenol phosphate + UDP-N-acetyl-D-glucosamine <=> GlcNAc-pyrophosphoryldecaprenol. UDP-N-acetyl-D-glucosamine + Decaprenol phosphate <=> UMP + GlcNAc-pyrophosphoryldecaprenol (R12075, EC 2.7.8.35). Catalysed by UDP-GlcNAc:undecaprenyl-phosphate/decaprenyl-phosphate GlcNAc-1-phosphate transferase: D6B99_13720.
* (S)-Malate <=> Pyruvate + CO2. (S)-Malate + NADP+ <=> Pyruvate + CO2 + NADPH + H+ (R00216, EC 1.1.1.40). Catalysed by malate dehydrogenase (oxaloacetate-decarboxylating)(NADP+): D6B99_02630.
* 1-Acyl-sn-glycerol 3-phosphate <=> Phosphatidate. Phosphatidate + CoA <=> 1-Acyl-sn-glycerol 3-phosphate + Acyl-CoA (R02241, EC 2.3.1.51). Catalysed by 1-acyl-sn-glycerol-3-phosphate acyltransferase: D6B99_07610, D6B99_09845.
* alpha-Carotene <=> Zeinoxanthin. alpha-Carotene + 2 Reduced ferredoxin + H+ + Oxygen <=> Zeinoxanthin + 2 Oxidized ferredoxin + H2O (R07530, EC 1.14.15.24). Catalysed by beta-carotene 3-hydroxylase: D6B99_09650.
* Canthaxanthin <=> Phoenicoxanthin. Canthaxanthin + 2 Reduced ferredoxin + H+ + Oxygen <=> Phoenicoxanthin + 2 Oxidized ferredoxin + H2O (R07568, EC 1.14.15.24). Catalysed by beta-carotene 3-hydroxylase: D6B99_09650.
* Phoenicoxanthin <=> Astaxanthin. Phoenicoxanthin + 2 Reduced ferredoxin + H+ + Oxygen <=> Astaxanthin + 2 Oxidized ferredoxin + H2O (R07572, EC 1.14.15.24). Catalysed by beta-carotene 3-hydroxylase: D6B99_09650.
* 1,6-Anhydro-N-acetyl-beta-muramate <=> N-Acetylmuramic acid 6-phosphate. ATP + 1,6-Anhydro-N-acetyl-beta-muramate + H2O <=> ADP + N-Acetylmuramic acid 6-phosphate (R12755, EC 2.7.1.170). Catalysed by anhydro-N-acetylmuramic acid kinase: D6B99_01175.
* Prephenate <=> 3-(4-Hydroxyphenyl)pyruvate. Prephenate + NAD+ <=> 3-(4-Hydroxyphenyl)pyruvate + CO2 + NADH + H+ (R01728, EC 1.3.1.12). Catalysed by prephenate dehydrogenase: D6B99_04800.
* Succinate semialdehyde <=> Succinate. Succinate semialdehyde + NAD+ + H2O <=> Succinate + NADH + H+ (R00713, EC 1.2.1.16). Catalysed by succinate-semialdehyde dehydrogenase / glutarate-semialdehyde dehydrogenase: D6B99_03830.
* Succinate semialdehyde <=> Succinate. Succinate semialdehyde + NADP+ + H2O <=> Succinate + NADPH + H+ (R00714, EC 1.2.1.16, 1.2.1.79). Catalysed by succinate-semialdehyde dehydrogenase / glutarate-semialdehyde dehydrogenase: D6B99_03830.
* Pectin <=> Pectate. Pectin + n H2O <=> n Methanol + Pectate (R02362, EC 3.1.1.11). Catalysed by pectinesterase: D6B99_06540, D6B99_06585, D6B99_09935, D6B99_09945.
* L-Ornithine <=> D-Ornithine (R00672, EC 5.1.1.12). Catalysed by ornithine racemase: D6B99_14100.
* L-Arogenate <=> L-Phenylalanine. L-Arogenate <=> L-Phenylalanine + H2O + CO2 (R00691, EC 4.2.1.51). Catalysed by prephenate dehydratase: D6B99_04790.
* L-Glutamate 5-semialdehyde <=> L-Glutamate. L-Glutamate 5-semialdehyde + NADP+ + H2O <=> L-Glutamate + NADPH + H+ (R13148, EC 1.2.1.88). Catalysed by 1-pyrroline-5-carboxylate dehydrogenase: pruA (D6B99_10090).
* myo-Inositol <=> D-Glucuronate. myo-Inositol + Oxygen <=> D-Glucuronate + H2O (R01184, EC 1.13.99.1). Catalysed by inositol oxygenase: D6B99_08945.
* Starch <=> D-Glucose 1-phosphate. Starch + Orthophosphate <=> Amylose + D-Glucose 1-phosphate (R02111, EC 2.4.1.1). Catalysed by glycogen phosphorylase: glgP (D6B99_06175); 4-alpha-glucanotransferase: D6B99_10190.
* Thiosulfate <=> Tetrathionate. 2 Thiosulfate + 2 Ferricytochrome c <=> Tetrathionate + 2 Ferrocytochrome c (R00029, EC 1.8.2.2). Catalysed by thiosulfate dehydrogenase: D6B99_10055.
* GDP-4-dehydro-6-deoxy-D-mannose <=> GDP-L-fucose. GDP-L-fucose + NADP+ <=> GDP-4-dehydro-6-deoxy-D-mannose + NADPH + H+ (R05692, EC 1.1.1.271). Catalysed by GDP-L-fucose synthase: D6B99_10490.
* UDP-N-acetyl-alpha-D-glucosamine <=> UDP-N-acetyl-D-mannosamine (R00420, EC 5.1.3.14). Catalysed by UDP-N-acetylglucosamine 2-epimerase (non-hydrolysing): D6B99_10895.
* Hexadecanoic acid <=> Palmitoyl-CoA. ATP + Hexadecanoic acid + CoA <=> AMP + Palmitoyl-CoA + Diphosphate (R01280, EC 6.2.1.3). Catalysed by long-chain-fatty-acid---CoA ligase: D6B99_16935.
* Ubiquinone + NADH + H+ => Ubiquinol + NAD+. Ubiquinone + NADH + H+ + 4 H+ <=> Ubiquinol + NAD+ + 4 H+ (R11945, EC 7.1.1.2). Catalysed by NADH-quinone oxidoreductase subunit A: D6B99_17015; NADH-quinone oxidoreductase subunit B: D6B99_00110; NADH-quinone oxidoreductase subunit C: D6B99_00105; NADH-quinone oxidoreductase subunit D: D6B99_00095; NADH-quinone oxidoreductase subunit E: D6B99_00080; NADH-quinone oxidoreductase subunit F: nuoF (D6B99_00075); NADH-quinone oxidoreductase subunit G: D6B99_00070; NADH-quinone oxidoreductase subunit H: nuoH (D6B99_00065); NADH-quinone oxidoreductase subunit I: nuoI (D6B99_00060); NADH-quinone oxidoreductase subunit J: D6B99_00055; NADH-quinone oxidoreductase subunit K: nuoK (D6B99_00050); NADH-quinone oxidoreductase subunit L: D6B99_00045; NADH-quinone oxidoreductase subunit M: D6B99_00040; NADH-quinone oxidoreductase subunit N: D6B99_00035.
* D-Ribose 5-phosphate <=> 5-Phospho-alpha-D-ribose 1-diphosphate. ATP + D-Ribose 5-phosphate <=> AMP + 5-Phospho-alpha-D-ribose 1-diphosphate (R01049, EC 2.7.6.1). Catalysed by ribose-phosphate pyrophosphokinase: D6B99_04640.
* 2-Oxoadipate <=> Glutaryl-CoA. 2-Oxoadipate + CoA + NAD+ <=> Glutaryl-CoA + CO2 + NADH + H+ (R01933, EC 1.2.1.-). Catalysed by dihydrolipoyl dehydrogenase: lpdA; 2-oxoglutarate dehydrogenase E2 component (dihydrolipoamide succinyltransferase): odhB, D6B99_08070.
* Cadaverine <=> N-Hydroxycadaverine. Cadaverine + FADH2 + Oxygen <=> N-Hydroxycadaverine + FAD + H2O (R13598, EC 1.14.13.-). Catalysed by putrescine/cadaverine/1,3-diaminopropane N-hydroxylase: D6B99_07155.

Name of this pathway: Metabolic pathways - Arachidicoccus soli
KEGG pathway ark01100
